EMBL GEMs Bacillus testis SIT10: Butanoate metabolism
Organism: Bacillus testis SIT10
4 reactions and 5 genes.
The model file names no subsystems; reactions are grouped by the subsystem or pathway that their identifiers have in BiGG, VMH, KEGG or MetaCyc, so a group may be only a fragment of its pathway.

- NAD+ + R R 2 3 Butanediol <=> H+ + NADH + R Acetoin in the cytosol. R R  butanediol dehydrogenase (EC 1.1.1.4), encoded by WP_050613818.1.
- ATP + Butyrate (n-C4:0) => ADP + Butanoyl phosphate in the cytosol. Butyrate kinase (EC 2.7.2.7), encoded by WP_050615699.1.
- Butanoyl-CoA + Phosphate <=> CoA + Butanoyl phosphate in the cytosol. Phosphate butyryltransferase (EC 2.3.1.19), encoded by WP_050613382.1 or WP_050615701.1.
- CO2 + H2O <=> H+ + Bicarbonate in the cytosol. HCO3 equilibration reaction (EC 4.2.1.1), encoded by WP_082195455.1 (can also be spontaneous).